# Cysteine and methionine metabolism - Bacillus sp. B25(2016b)
KEGG pathway babz00270
Organism: Bacillus sp. B25(2016b) (Prokaryotes > Bacteria > Bacilli > Bacillus)
The steps and any description are KEGG's general ones. This genome's genes are matched to them by orthology.
Only part of this genome's gene assignments is listed here.
Class: Metabolism > Amino acid metabolism

Cysteine and methionine are sulfur-containing amino acids. Cysteine is synthesized from serine through different pathways in different organism groups. In bacteria and plants, cysteine is converted from serine (via acetylserine) by transfer of hydrogen sulfide. In animals, methionine-derived homocysteine is used as sulfur source and its condensation product with serine (cystathionine) is converted to cysteine. Cysteine is metabolized to pyruvate in multiple routes. Methionine is an essential amino acid, which animals cannot synthesize. In bacteria and plants, methionine is synthesized from aspartate. S-Adenosylmethionine (SAM), synthesized from methionine and ATP, is a methyl group donor in many important transfer reactions including DNA methylation for regulation of gene expression. SAM may also be used to regenerate methionine in the methionine salvage pathway.

Reactions
* S-Methyl-5-thio-D-ribose 1-phosphate <=> S-Methyl-5-thio-D-ribulose 1-phosphate (R04420, EC 5.3.1.23). Catalysed by methylthioribose-1-phosphate isomerase: BAQ53_01695, mtnA (BAQ53_18705).
* 5'-Methylthioadenosine => 5'-S-Methyl-5'-thioinosine. 5'-Methylthioadenosine + H2O <=> 5'-S-Methyl-5'-thioinosine + Ammonia (R09660, EC 3.5.4.31). Catalysed by 5-methylthioadenosine/S-adenosylhomocysteine deaminase: BAQ53_08615.
* S-Inosyl-L-homocysteine => S-Adenosyl-L-homocysteine. S-Adenosyl-L-homocysteine + H2O <=> S-Inosyl-L-homocysteine + Ammonia (R00193, EC 3.5.4.28). Catalysed by 5-methylthioadenosine/S-adenosylhomocysteine deaminase: BAQ53_08615.
